Fatty acid synthesis in Clostridium clostridioforme YL32 (part 2 of 2)
Subsystem of AGORA2 Clostridium clostridioforme YL32, a genome-scale metabolic model of Clostridium clostridioforme YL32, version 2.01. It holds 105 reactions and 33 genes.

55. 10-methyl-3-hydroxy-dodecanoyl-ACP hydro-lyase (3HAD10M12), EC 4.2.1.59
   10-methyl-3-hydroxy-dodecanoyl-ACP → 10-methyl-trans-dodec-2-enoyl-ACP + H2O  (cytosol)

56. 10mtddec2eACP[c][e]:nad[c]P+ oxidoreductase (A-specific) (EAR10M12), EC 1.3.1.10
   10-methyl-trans-dodec-2-enoyl-ACP + H+ + NADPH → 10-methyl-dodecanoyl-ACP + NADP+  (cytosol)

57. 10-methyl-dodecanoyl-ACPmalonyl-[acyl-carrier-protein] C-acyltransferase (decarboxylating) (3OAS10M12), EC 2.3.1.41
   10-methyl-dodecanoyl-ACP + H+ + Malonyl-[acyl-carrier protein] → 12-methyl-3-oxo-tetra-decanoyl-ACP + acyl carrier protein + CO2  (cytosol)
   Genes: (Clostridium_clostridioforme_YL32__.RAST.CDS.1677 or Clostridium_clostridioforme_YL32__.RAST.CDS.7818) and Clostridium_clostridioforme_YL32__.RAST.CDS.7823

58. 12-methyl-3-oxo-tetra-decanoyl-ACPNADP+ oxidoreductase (3OAR12M14), EC 1.1.1.100
   12-methyl-3-oxo-tetra-decanoyl-ACP + H+ + NADPH ⇌ 12-methyl-3-hydroxy-tetra-decanoyl-ACP + NADP+  (cytosol)
   Genes: Clostridium_clostridioforme_YL32__.RAST.CDS.3600 or Clostridium_clostridioforme_YL32__.RAST.CDS.552 or Clostridium_clostridioforme_YL32__.RAST.CDS.4932 or Clostridium_clostridioforme_YL32__.RAST.CDS.7036 or Clostridium_clostridioforme_YL32__.RAST.CDS.5632 or Clostridium_clostridioforme_YL32__.RAST.CDS.629 or Clostridium_clostridioforme_YL32__.RAST.CDS.7879 or Clostridium_clostridioforme_YL32__.RAST.CDS.3781 or Clostridium_clostridioforme_YL32__.RAST.CDS.3740 or Clostridium_clostridioforme_YL32__.RAST.CDS.3739 or Clostridium_clostridioforme_YL32__.RAST.CDS.863 or Clostridium_clostridioforme_YL32__.RAST.CDS.7819 or Clostridium_clostridioforme_YL32__.RAST.CDS.3656

59. 12-methyl-3-hydroxy-tetra-decanoyl-ACP hydro-lyase (3HAD12M14), EC 4.2.1.59
   12-methyl-3-hydroxy-tetra-decanoyl-ACP → 12-methyl-trans-tetra-dec-2-enoyl-ACP + H2O  (cytosol)

60. 12-methyl-trans-tetra-dec-2-enoyl-ACPNAD+ oxidoreductase (A-specific) (EAR12M14x), EC 1.3.1.9
   12-methyl-trans-tetra-dec-2-enoyl-ACP + H+ + NADH → 12-methyl-tetra-decanoyl-ACP + NAD+  (cytosol)

61. 12-methyl-tetra-decanoyl-ACPmalonyl-[acyl-carrier-protein] C-acyltransferase (decarboxylating) (3OAS12M14), EC 2.3.1.41
   12-methyl-tetra-decanoyl-ACP + H+ + Malonyl-[acyl-carrier protein] → 14-methyl-3-oxo-hexa-decanoyl-ACP + acyl carrier protein + CO2  (cytosol)
   Genes: Clostridium_clostridioforme_YL32__.RAST.CDS.7823 and (Clostridium_clostridioforme_YL32__.RAST.CDS.7818 or Clostridium_clostridioforme_YL32__.RAST.CDS.1677)

62. 14-methyl-3-oxo-hexa-decanoyl-ACPNADP+ oxidoreductase (3OAR14M16), EC 1.1.1.100
   14-methyl-3-oxo-hexa-decanoyl-ACP + H+ + NADPH ⇌ 14-methyl-3-hydroxy-hexa-decanoyl-ACP + NADP+  (cytosol)
   Genes: Clostridium_clostridioforme_YL32__.RAST.CDS.5632 or Clostridium_clostridioforme_YL32__.RAST.CDS.629 or Clostridium_clostridioforme_YL32__.RAST.CDS.7879 or Clostridium_clostridioforme_YL32__.RAST.CDS.3781 or Clostridium_clostridioforme_YL32__.RAST.CDS.863 or Clostridium_clostridioforme_YL32__.RAST.CDS.3740 or Clostridium_clostridioforme_YL32__.RAST.CDS.3739 or Clostridium_clostridioforme_YL32__.RAST.CDS.7819 or Clostridium_clostridioforme_YL32__.RAST.CDS.3656 or Clostridium_clostridioforme_YL32__.RAST.CDS.3600 or Clostridium_clostridioforme_YL32__.RAST.CDS.552 or Clostridium_clostridioforme_YL32__.RAST.CDS.4932 or Clostridium_clostridioforme_YL32__.RAST.CDS.7036

63. 14-methyl-3-hydroxy-hexa-decanoyl-ACP hydro-lyase (3HAD14M16), EC 4.2.1.59
   14-methyl-3-hydroxy-hexa-decanoyl-ACP → 14-methyl-trans-hexa-dec-2-enoyl-ACP + H2O  (cytosol)

64. 14mtpalm2eACP[c][e]:nad[c]P+ oxidoreductase (A-specific) (EAR14M16), EC 1.3.1.10
   14-methyl-trans-hexa-dec-2-enoyl-ACP + H+ + NADPH → 14-methyl-hexa-decanoyl-ACP + NADP+  (cytosol)

65. 4-methyl-pentanoyl-ACPmalonyl-[acyl-carrier-protein] C-acyltransferase (decarboxylating) (3OAS4M5), EC 2.3.1.41
   4-methyl-pentanoyl-ACP + H+ + Malonyl-[acyl-carrier protein] → 6-methyl-3-oxo-heptanoyl-ACP + acyl carrier protein + CO2  (cytosol)
   Genes: (Clostridium_clostridioforme_YL32__.RAST.CDS.1677 or Clostridium_clostridioforme_YL32__.RAST.CDS.7818) and Clostridium_clostridioforme_YL32__.RAST.CDS.7823

66. 6-methyl-3-oxo-heptanoyl-ACPNADP+ oxidoreductase (3OAR6M7), EC 1.1.1.100
   6-methyl-3-oxo-heptanoyl-ACP + H+ + NADPH ⇌ 6-methyl-3-hydroxy-heptanoyl-ACP + NADP+  (cytosol)
   Genes: Clostridium_clostridioforme_YL32__.RAST.CDS.3600 or Clostridium_clostridioforme_YL32__.RAST.CDS.552 or Clostridium_clostridioforme_YL32__.RAST.CDS.7036 or Clostridium_clostridioforme_YL32__.RAST.CDS.4932 or Clostridium_clostridioforme_YL32__.RAST.CDS.7879 or Clostridium_clostridioforme_YL32__.RAST.CDS.629 or Clostridium_clostridioforme_YL32__.RAST.CDS.5632 or Clostridium_clostridioforme_YL32__.RAST.CDS.3656 or Clostridium_clostridioforme_YL32__.RAST.CDS.7819 or Clostridium_clostridioforme_YL32__.RAST.CDS.3740 or Clostridium_clostridioforme_YL32__.RAST.CDS.863 or Clostridium_clostridioforme_YL32__.RAST.CDS.3739 or Clostridium_clostridioforme_YL32__.RAST.CDS.3781

67. 3-oxoacyl-[acyl-carrier-protein] synthase (n-C6:0) (3OAS60), EC 2.3.1.41
   Butyryl-ACP (n-C4:0ACP) + H+ + Malonyl-[acyl-carrier protein] → 3-Oxohexanoyl-[acyl-carrier protein] + acyl carrier protein + CO2  (cytosol)
   Genes: Clostridium_clostridioforme_YL32__.RAST.CDS.7823 and (Clostridium_clostridioforme_YL32__.RAST.CDS.7818 or Clostridium_clostridioforme_YL32__.RAST.CDS.1677)

68. 3-oxoacyl-[acyl-carrier-protein] reductase (n-C6:0) (3OAR60), EC 1.1.1.100
   3-Oxohexanoyl-[acyl-carrier protein] + H+ + NADPH ⇌ (R)-3-Hydroxyhexanoyl-[acyl-carrier protein] + NADP+  (cytosol)
   Genes: Clostridium_clostridioforme_YL32__.RAST.CDS.7879 or Clostridium_clostridioforme_YL32__.RAST.CDS.5632 or Clostridium_clostridioforme_YL32__.RAST.CDS.629 or Clostridium_clostridioforme_YL32__.RAST.CDS.7819 or Clostridium_clostridioforme_YL32__.RAST.CDS.3656 or Clostridium_clostridioforme_YL32__.RAST.CDS.3781 or Clostridium_clostridioforme_YL32__.RAST.CDS.3740 or Clostridium_clostridioforme_YL32__.RAST.CDS.3739 or Clostridium_clostridioforme_YL32__.RAST.CDS.863 or Clostridium_clostridioforme_YL32__.RAST.CDS.552 or Clostridium_clostridioforme_YL32__.RAST.CDS.3600 or Clostridium_clostridioforme_YL32__.RAST.CDS.4932 or Clostridium_clostridioforme_YL32__.RAST.CDS.7036

69. 6-methyl-heptanoyl-ACPmalonyl-[acyl-carrier-protein] C-acyltransferase (decarboxylating) (3OAS6M7), EC 2.3.1.41
   6-methyl-heptanoyl-ACP + H+ + Malonyl-[acyl-carrier protein] → 8-methyl-3-oxo-nonanoyl-ACP + acyl carrier protein + CO2  (cytosol)
   Genes: Clostridium_clostridioforme_YL32__.RAST.CDS.7823 and (Clostridium_clostridioforme_YL32__.RAST.CDS.7818 or Clostridium_clostridioforme_YL32__.RAST.CDS.1677)

70. 8-methyl-3-oxo-nonanoyl-ACPNADP+ oxidoreductase (3OAR8M9), EC 1.1.1.100
   8-methyl-3-oxo-nonanoyl-ACP + H+ + NADPH ⇌ 8-methyl-3-hydroxy-nonanoyl-ACP + NADP+  (cytosol)
   Genes: Clostridium_clostridioforme_YL32__.RAST.CDS.7819 or Clostridium_clostridioforme_YL32__.RAST.CDS.3656 or Clostridium_clostridioforme_YL32__.RAST.CDS.3781 or Clostridium_clostridioforme_YL32__.RAST.CDS.3739 or Clostridium_clostridioforme_YL32__.RAST.CDS.3740 or Clostridium_clostridioforme_YL32__.RAST.CDS.863 or Clostridium_clostridioforme_YL32__.RAST.CDS.7879 or Clostridium_clostridioforme_YL32__.RAST.CDS.5632 or Clostridium_clostridioforme_YL32__.RAST.CDS.629 or Clostridium_clostridioforme_YL32__.RAST.CDS.4932 or Clostridium_clostridioforme_YL32__.RAST.CDS.7036 or Clostridium_clostridioforme_YL32__.RAST.CDS.552 or Clostridium_clostridioforme_YL32__.RAST.CDS.3600

71. 3-oxoacyl-[acyl-carrier-protein] synthase (n-C8:0) (3OAS80), EC 2.3.1.41
   H+ + Hexanoyl-ACP (n-C6:0ACP) + Malonyl-[acyl-carrier protein] → 3-Oxooctanoyl-[acyl-carrier protein] + acyl carrier protein + CO2  (cytosol)
   Genes: Clostridium_clostridioforme_YL32__.RAST.CDS.7823 and (Clostridium_clostridioforme_YL32__.RAST.CDS.1677 or Clostridium_clostridioforme_YL32__.RAST.CDS.7818)

72. 3-oxoacyl-[acyl-carrier-protein] reductase (n-C8:0) (3OAR80), EC 1.1.1.100
   3-Oxooctanoyl-[acyl-carrier protein] + H+ + NADPH ⇌ (R)-3-Hydroxyoctanoyl-[acyl-carrier protein] + NADP+  (cytosol)
   Genes: Clostridium_clostridioforme_YL32__.RAST.CDS.552 or Clostridium_clostridioforme_YL32__.RAST.CDS.3600 or Clostridium_clostridioforme_YL32__.RAST.CDS.4932 or Clostridium_clostridioforme_YL32__.RAST.CDS.7036 or Clostridium_clostridioforme_YL32__.RAST.CDS.7879 or Clostridium_clostridioforme_YL32__.RAST.CDS.5632 or Clostridium_clostridioforme_YL32__.RAST.CDS.629 or Clostridium_clostridioforme_YL32__.RAST.CDS.7819 or Clostridium_clostridioforme_YL32__.RAST.CDS.3656 or Clostridium_clostridioforme_YL32__.RAST.CDS.3781 or Clostridium_clostridioforme_YL32__.RAST.CDS.863 or Clostridium_clostridioforme_YL32__.RAST.CDS.3740 or Clostridium_clostridioforme_YL32__.RAST.CDS.3739

73. 8-methyl-nonanoyl-ACPmalonyl-[acyl-carrier-protein] C-acyltransferase (decarboxylating) (3OAS8M9), EC 2.3.1.41
   8-methyl-nonanoyl-ACP + H+ + Malonyl-[acyl-carrier protein] → 10-methyl-3-oxo-undecanoyl-ACP + acyl carrier protein + CO2  (cytosol)
   Genes: (Clostridium_clostridioforme_YL32__.RAST.CDS.1677 or Clostridium_clostridioforme_YL32__.RAST.CDS.7818) and Clostridium_clostridioforme_YL32__.RAST.CDS.7823

74. 10-methyl-3-oxo-undecanoyl-ACPNADP+ oxidoreductase (3OAR10M11), EC 1.1.1.100
   10-methyl-3-oxo-undecanoyl-ACP + H+ + NADPH ⇌ 10-methyl-3-hydroxy-undecanoyl-ACP + NADP+  (cytosol)
   Genes: Clostridium_clostridioforme_YL32__.RAST.CDS.863 or Clostridium_clostridioforme_YL32__.RAST.CDS.3740 or Clostridium_clostridioforme_YL32__.RAST.CDS.3739 or Clostridium_clostridioforme_YL32__.RAST.CDS.3781 or Clostridium_clostridioforme_YL32__.RAST.CDS.3656 or Clostridium_clostridioforme_YL32__.RAST.CDS.7819 or Clostridium_clostridioforme_YL32__.RAST.CDS.629 or Clostridium_clostridioforme_YL32__.RAST.CDS.5632 or Clostridium_clostridioforme_YL32__.RAST.CDS.7879 or Clostridium_clostridioforme_YL32__.RAST.CDS.7036 or Clostridium_clostridioforme_YL32__.RAST.CDS.4932 or Clostridium_clostridioforme_YL32__.RAST.CDS.3600 or Clostridium_clostridioforme_YL32__.RAST.CDS.552

75. 3-hydroxyacyl-CoA dehydratase (3-hydroxyisobutyryl-CoA) (ECOAH12), EC 4.2.1.17
   2-Methylprop-2-enoyl-CoA + H2O → (S)-3-Hydroxyisobutyryl-CoA  (cytosol)
   Genes: Clostridium_clostridioforme_YL32__.RAST.CDS.1678

76. 3-hydroxyacyl-CoA ((R)-3-hydroxybutanoyl-CoA) (ECOAH1R), EC 4.2.1.55
   (R)-3-hydroxybutanoyl-CoA(4-) ⇌ crotonoyl-CoA(4-) + H2O  (cytosol)
   Genes: Clostridium_clostridioforme_YL32__.RAST.CDS.2796

77. 3-hydroxyacyl-CoA dehydratase (3-hydroxybutanoyl-CoA) (ECOAH1), EC 4.2.1.17
   (S)-3-hydroxybutanoyl-CoA(4-) ⇌ crotonoyl-CoA(4-) + H2O  (cytosol)
   Genes: Clostridium_clostridioforme_YL32__.RAST.CDS.1678

78. 2-Methylprop-2-enoyl-CoA (2-Methylbut-2-enoyl-CoA) (ECOAH9), EC 4.2.1.17
   2-methylcrotonoyl-CoA(4-) + H2O ⇌ (2S,3S)-3-hydroxy-2-methylbutanoyl-CoA(4-)  (cytosol)
   Genes: Clostridium_clostridioforme_YL32__.RAST.CDS.1678

79. 3-hydroxyacyl-CoA dehydrogenase (2-Methylacetoacetyl-CoA) (HACD9), EC 1.1.1.35
   (2S,3S)-3-hydroxy-2-methylbutanoyl-CoA(4-) + NAD+ ⇌ 2-methylacetoacetyl-CoA(4-) + H+ + NADH  (cytosol)
   Genes: Clostridium_clostridioforme_YL32__.RAST.CDS.2795 and unknown gene

80. Fatty-Acid- Coenzyme A Ligase (Tetradecanoate) (FACOAL140i), EC 6.2.1.3
   ATP + CoA + tetradecanoate (n-C14:0) → AMP + Diphosphate + Tetradecanoyl-CoA (n-C14:0CoA)  (cytosol)
   Genes: Clostridium_clostridioforme_YL32__.RAST.CDS.4936 or Clostridium_clostridioforme_YL32__.RAST.CDS.4801 or Clostridium_clostridioforme_YL32__.RAST.CDS.2443 or Clostridium_clostridioforme_YL32__.RAST.CDS.2432 or Clostridium_clostridioforme_YL32__.RAST.CDS.7899 or Clostridium_clostridioforme_YL32__.RAST.CDS.2732 or Clostridium_clostridioforme_YL32__.RAST.CDS.6038 or Clostridium_clostridioforme_YL32__.RAST.CDS.2433 or Clostridium_clostridioforme_YL32__.RAST.CDS.2737 or Clostridium_clostridioforme_YL32__.RAST.CDS.2439 or Clostridium_clostridioforme_YL32__.RAST.CDS.5821 or Clostridium_clostridioforme_YL32__.RAST.CDS.2799 or Clostridium_clostridioforme_YL32__.RAST.CDS.1684 or Clostridium_clostridioforme_YL32__.RAST.CDS.2434

81. C160 Fatty Acid Activation (FACOAL160i), EC 6.2.1.3
   ATP + CoA + Hexadecanoate (n-C16:0) → AMP + Palmitoyl-CoA (n-C16:0CoA) + Diphosphate  (cytosol)
   Genes: Clostridium_clostridioforme_YL32__.RAST.CDS.2443 or Clostridium_clostridioforme_YL32__.RAST.CDS.4801 or Clostridium_clostridioforme_YL32__.RAST.CDS.2432 or Clostridium_clostridioforme_YL32__.RAST.CDS.4936 or Clostridium_clostridioforme_YL32__.RAST.CDS.2732 or Clostridium_clostridioforme_YL32__.RAST.CDS.6038 or Clostridium_clostridioforme_YL32__.RAST.CDS.7899 or Clostridium_clostridioforme_YL32__.RAST.CDS.2737 or Clostridium_clostridioforme_YL32__.RAST.CDS.2439 or Clostridium_clostridioforme_YL32__.RAST.CDS.2433 or Clostridium_clostridioforme_YL32__.RAST.CDS.2434 or Clostridium_clostridioforme_YL32__.RAST.CDS.2799 or Clostridium_clostridioforme_YL32__.RAST.CDS.5821 or Clostridium_clostridioforme_YL32__.RAST.CDS.1684

82. Fatty-Acid- Coenzyme A Ligase (Hexadecenoate) (FACOAL161)
   ATP + CoA + Hexadecenoate (n-C16:1) ⇌ AMP + Hexadecenoyl-CoA (n-C16:1CoA) + Diphosphate  (cytosol)
   Genes: Clostridium_clostridioforme_YL32__.RAST.CDS.4936 or Clostridium_clostridioforme_YL32__.RAST.CDS.2443 or Clostridium_clostridioforme_YL32__.RAST.CDS.4801 or Clostridium_clostridioforme_YL32__.RAST.CDS.2432 or Clostridium_clostridioforme_YL32__.RAST.CDS.7899 or Clostridium_clostridioforme_YL32__.RAST.CDS.6038 or Clostridium_clostridioforme_YL32__.RAST.CDS.2732 or Clostridium_clostridioforme_YL32__.RAST.CDS.2433 or Clostridium_clostridioforme_YL32__.RAST.CDS.2737 or Clostridium_clostridioforme_YL32__.RAST.CDS.2439 or Clostridium_clostridioforme_YL32__.RAST.CDS.5821 or Clostridium_clostridioforme_YL32__.RAST.CDS.1684 or Clostridium_clostridioforme_YL32__.RAST.CDS.2799 or Clostridium_clostridioforme_YL32__.RAST.CDS.2434

83. C180 Fatty Acid Activation (FACOAL180i), EC 6.2.1.3
   ATP + CoA + octadecanoate (n-C18:0) → AMP + Diphosphate + Stearoyl-CoA (n-C18:0CoA)  (cytosol)
   Genes: Clostridium_clostridioforme_YL32__.RAST.CDS.2443 or Clostridium_clostridioforme_YL32__.RAST.CDS.4801 or Clostridium_clostridioforme_YL32__.RAST.CDS.2432 or Clostridium_clostridioforme_YL32__.RAST.CDS.4936 or Clostridium_clostridioforme_YL32__.RAST.CDS.6038 or Clostridium_clostridioforme_YL32__.RAST.CDS.2732 or Clostridium_clostridioforme_YL32__.RAST.CDS.7899 or Clostridium_clostridioforme_YL32__.RAST.CDS.2439 or Clostridium_clostridioforme_YL32__.RAST.CDS.2737 or Clostridium_clostridioforme_YL32__.RAST.CDS.2433 or Clostridium_clostridioforme_YL32__.RAST.CDS.2434 or Clostridium_clostridioforme_YL32__.RAST.CDS.5821 or Clostridium_clostridioforme_YL32__.RAST.CDS.1684 or Clostridium_clostridioforme_YL32__.RAST.CDS.2799

84. C181 Fatty Acid Activation (FACOAL181i), EC 6.2.1.3
   ATP + CoA + octadecenoate (n-C18:1) → AMP + Octadecenoyl-CoA (n-C18:1CoA) + Diphosphate  (cytosol)
   Genes: Clostridium_clostridioforme_YL32__.RAST.CDS.2439 or Clostridium_clostridioforme_YL32__.RAST.CDS.2737 or Clostridium_clostridioforme_YL32__.RAST.CDS.2433 or Clostridium_clostridioforme_YL32__.RAST.CDS.2434 or Clostridium_clostridioforme_YL32__.RAST.CDS.2799 or Clostridium_clostridioforme_YL32__.RAST.CDS.5821 or Clostridium_clostridioforme_YL32__.RAST.CDS.1684 or Clostridium_clostridioforme_YL32__.RAST.CDS.2432 or Clostridium_clostridioforme_YL32__.RAST.CDS.2443 or Clostridium_clostridioforme_YL32__.RAST.CDS.4801 or Clostridium_clostridioforme_YL32__.RAST.CDS.4936 or Clostridium_clostridioforme_YL32__.RAST.CDS.2732 or Clostridium_clostridioforme_YL32__.RAST.CDS.6038 or Clostridium_clostridioforme_YL32__.RAST.CDS.7899

85. fatty-acid--CoA ligase (ANTEISO15) (FACOALAI15), EC 6.2.1.3
   ATP + CoA + Fatty acid (Anteiso-C15:0) ⇌ fa4coa,Anteiso-C15:0 CoA Anteisopentadecanoyl-CoA + AMP + Diphosphate  (cytosol)
   Genes: Clostridium_clostridioforme_YL32__.RAST.CDS.2434 or Clostridium_clostridioforme_YL32__.RAST.CDS.2799 or Clostridium_clostridioforme_YL32__.RAST.CDS.5821 or Clostridium_clostridioforme_YL32__.RAST.CDS.1684 or Clostridium_clostridioforme_YL32__.RAST.CDS.2737 or Clostridium_clostridioforme_YL32__.RAST.CDS.2439 or Clostridium_clostridioforme_YL32__.RAST.CDS.2433 or Clostridium_clostridioforme_YL32__.RAST.CDS.6038 or Clostridium_clostridioforme_YL32__.RAST.CDS.2732 or Clostridium_clostridioforme_YL32__.RAST.CDS.7899 or Clostridium_clostridioforme_YL32__.RAST.CDS.2443 or Clostridium_clostridioforme_YL32__.RAST.CDS.4801 or Clostridium_clostridioforme_YL32__.RAST.CDS.2432 or Clostridium_clostridioforme_YL32__.RAST.CDS.4936

86. fatty-acid--CoA ligase (ANTEISO17) (FACOALAI17), EC 6.2.1.3
   ATP + CoA + Fatty acid (Anteiso-C17:0) ⇌ fa12coa,Anteiso-C17:0 CoA Anteisoheptadecanoyl-CoA + AMP + Diphosphate  (cytosol)
   Genes: Clostridium_clostridioforme_YL32__.RAST.CDS.2433 or Clostridium_clostridioforme_YL32__.RAST.CDS.2737 or Clostridium_clostridioforme_YL32__.RAST.CDS.2439 or Clostridium_clostridioforme_YL32__.RAST.CDS.1684 or Clostridium_clostridioforme_YL32__.RAST.CDS.5821 or Clostridium_clostridioforme_YL32__.RAST.CDS.2799 or Clostridium_clostridioforme_YL32__.RAST.CDS.2434 or Clostridium_clostridioforme_YL32__.RAST.CDS.4936 or Clostridium_clostridioforme_YL32__.RAST.CDS.2443 or Clostridium_clostridioforme_YL32__.RAST.CDS.4801 or Clostridium_clostridioforme_YL32__.RAST.CDS.2432 or Clostridium_clostridioforme_YL32__.RAST.CDS.7899 or Clostridium_clostridioforme_YL32__.RAST.CDS.6038 or Clostridium_clostridioforme_YL32__.RAST.CDS.2732

87. fatty-acid--CoA ligase (ISO14) (FACOALI14), EC 6.2.1.3
   ATP + CoA + Fatty acid (Iso-C14:0) ⇌ AMP + fa1coa,Iso-C14:0 CoA Isotetradecanoyl-CoA + Diphosphate  (cytosol)
   Genes: Clostridium_clostridioforme_YL32__.RAST.CDS.2737 or Clostridium_clostridioforme_YL32__.RAST.CDS.2439 or Clostridium_clostridioforme_YL32__.RAST.CDS.2433 or Clostridium_clostridioforme_YL32__.RAST.CDS.2434 or Clostridium_clostridioforme_YL32__.RAST.CDS.1684 or Clostridium_clostridioforme_YL32__.RAST.CDS.5821 or Clostridium_clostridioforme_YL32__.RAST.CDS.2799 or Clostridium_clostridioforme_YL32__.RAST.CDS.2432 or Clostridium_clostridioforme_YL32__.RAST.CDS.4801 or Clostridium_clostridioforme_YL32__.RAST.CDS.2443 or Clostridium_clostridioforme_YL32__.RAST.CDS.4936 or Clostridium_clostridioforme_YL32__.RAST.CDS.6038 or Clostridium_clostridioforme_YL32__.RAST.CDS.2732 or Clostridium_clostridioforme_YL32__.RAST.CDS.7899

88. fatty-acid--CoA ligase (ISO15) (FACOALI15), EC 6.2.1.3
   ATP + CoA + Fatty acid (Iso-C15:0) ⇌ AMP + fa3coa,Iso-C15:0 CoA Isopentadecanoyl-CoA + Diphosphate  (cytosol)
   Genes: Clostridium_clostridioforme_YL32__.RAST.CDS.2443 or Clostridium_clostridioforme_YL32__.RAST.CDS.4801 or Clostridium_clostridioforme_YL32__.RAST.CDS.2432 or Clostridium_clostridioforme_YL32__.RAST.CDS.4936 or Clostridium_clostridioforme_YL32__.RAST.CDS.6038 or Clostridium_clostridioforme_YL32__.RAST.CDS.2732 or Clostridium_clostridioforme_YL32__.RAST.CDS.7899 or Clostridium_clostridioforme_YL32__.RAST.CDS.2737 or Clostridium_clostridioforme_YL32__.RAST.CDS.2439 or Clostridium_clostridioforme_YL32__.RAST.CDS.2433 or Clostridium_clostridioforme_YL32__.RAST.CDS.2434 or Clostridium_clostridioforme_YL32__.RAST.CDS.2799 or Clostridium_clostridioforme_YL32__.RAST.CDS.5821 or Clostridium_clostridioforme_YL32__.RAST.CDS.1684

89. fatty-acid--CoA ligase (ISO16) (FACOALI16), EC 6.2.1.3
   ATP + CoA + Fatty acid (iso-C16:0) ⇌ AMP + fa6coa,Iso-C16:0 CoA Isohexadecanoyl-CoA + Diphosphate  (cytosol)
   Genes: Clostridium_clostridioforme_YL32__.RAST.CDS.2432 or Clostridium_clostridioforme_YL32__.RAST.CDS.2443 or Clostridium_clostridioforme_YL32__.RAST.CDS.4801 or Clostridium_clostridioforme_YL32__.RAST.CDS.4936 or Clostridium_clostridioforme_YL32__.RAST.CDS.2732 or Clostridium_clostridioforme_YL32__.RAST.CDS.6038 or Clostridium_clostridioforme_YL32__.RAST.CDS.7899 or Clostridium_clostridioforme_YL32__.RAST.CDS.2737 or Clostridium_clostridioforme_YL32__.RAST.CDS.2439 or Clostridium_clostridioforme_YL32__.RAST.CDS.2433 or Clostridium_clostridioforme_YL32__.RAST.CDS.2434 or Clostridium_clostridioforme_YL32__.RAST.CDS.5821 or Clostridium_clostridioforme_YL32__.RAST.CDS.1684 or Clostridium_clostridioforme_YL32__.RAST.CDS.2799

90. fatty-acid--CoA ligase (ISO17) (FACOALI17), EC 6.2.1.3
   ATP + CoA + Fatty acid (Iso-C17:0) ⇌ AMP + fa11coa, Iso-C17:0 CoA Isoheptadecanoyl-CoA + Diphosphate  (cytosol)
   Genes: Clostridium_clostridioforme_YL32__.RAST.CDS.2799 or Clostridium_clostridioforme_YL32__.RAST.CDS.5821 or Clostridium_clostridioforme_YL32__.RAST.CDS.1684 or Clostridium_clostridioforme_YL32__.RAST.CDS.2434 or Clostridium_clostridioforme_YL32__.RAST.CDS.2433 or Clostridium_clostridioforme_YL32__.RAST.CDS.2439 or Clostridium_clostridioforme_YL32__.RAST.CDS.2737 or Clostridium_clostridioforme_YL32__.RAST.CDS.7899 or Clostridium_clostridioforme_YL32__.RAST.CDS.6038 or Clostridium_clostridioforme_YL32__.RAST.CDS.2732 or Clostridium_clostridioforme_YL32__.RAST.CDS.4936 or Clostridium_clostridioforme_YL32__.RAST.CDS.2432 or Clostridium_clostridioforme_YL32__.RAST.CDS.2443 or Clostridium_clostridioforme_YL32__.RAST.CDS.4801

91. 3-hydroxyacyl-CoA dehydrogenase (acetoacetyl-CoA) (HACD1), EC 1.1.1.35
   Acetoacetyl-CoA + H+ + NADH ⇌ (S)-3-hydroxybutanoyl-CoA(4-) + NAD+  (cytosol)
   Genes: unknown gene and Clostridium_clostridioforme_YL32__.RAST.CDS.2795

92. 3-hydroxyacyl-CoA dehydrogenase (3-oxohexanoyl-CoA) (HACD2), EC 1.1.1.35
   3-Oxohexanoyl-CoA + H+ + NADH ⇌ (S)-3-Hydroxyhexanoyl-CoA + NAD+  (cytosol)
   Genes: Clostridium_clostridioforme_YL32__.RAST.CDS.2795 and unknown gene

93. 3-hydroxyacyl-CoA dehydrogenase (3-oxooctanoyl-CoA) (HACD3), EC 1.1.1.35
   3-Oxooctanoyl-CoA + H+ + NADH ⇌ (S)-3-Hydroxyoctanoyl-CoA + NAD+  (cytosol)
   Genes: Clostridium_clostridioforme_YL32__.RAST.CDS.2795 and unknown gene

94. 3-hydroxyacyl-CoA dehydratase (3-hydroxyoctanoyl-CoA) (ECOAH3), EC 4.2.1.17
   (S)-3-Hydroxyoctanoyl-CoA ⇌ H2O + trans-Oct-2-enoyl-CoA  (cytosol)
   Genes: Clostridium_clostridioforme_YL32__.RAST.CDS.1678

95. 3-hydroxyacyl-CoA dehydrogenase (3-oxodecanoyl-CoA) (HACD4), EC 1.1.1.35
   3-Oxodecanoyl-CoA + H+ + NADH ⇌ (S)-3-Hydroxydecanoyl-CoA + NAD+  (cytosol)
   Genes: Clostridium_clostridioforme_YL32__.RAST.CDS.2795 and unknown gene

96. 3-hydroxyacyl-CoA dehydratase (3-hydroxydecanoyl-CoA) (ECOAH4), EC 4.2.1.17
   (S)-3-Hydroxydecanoyl-CoA ⇌ trans-Dec-2-enoyl-CoA + H2O  (cytosol)
   Genes: Clostridium_clostridioforme_YL32__.RAST.CDS.1678

97. 3-hydroxyacyl-CoA dehydrogenase (3-oxododecanoyl-CoA) (HACD5), EC 1.1.1.35
   3-Oxododecanoyl-CoA + H+ + NADH ⇌ (S)-3-Hydroxydodecanoyl-CoA + NAD+  (cytosol)
   Genes: unknown gene and Clostridium_clostridioforme_YL32__.RAST.CDS.2795

98. 3-hydroxyacyl-CoA dehydratase (3-hydroxydodecanoyl-CoA) (ECOAH5), EC 4.2.1.17
   (S)-3-Hydroxydodecanoyl-CoA ⇌ trans-Dodec-2-enoyl-CoA + H2O  (cytosol)
   Genes: Clostridium_clostridioforme_YL32__.RAST.CDS.1678

99. 3-hydroxyacyl-CoA dehydrogenase (3-oxotetradecanoyl-CoA) (HACD6), EC 1.1.1.35
   3-Oxotetradecanoyl-CoA + H+ + NADH ⇌ (S)-3-Hydroxytetradecanoyl-CoA + NAD+  (cytosol)
   Genes: Clostridium_clostridioforme_YL32__.RAST.CDS.2795 and unknown gene

100. 3-hydroxyacyl-CoA dehydratase (3-hydroxytetradecanoyl-CoA) (ECOAH6), EC 4.2.1.17
   (S)-3-Hydroxytetradecanoyl-CoA ⇌ H2O + trans-Tetradec-2-enoyl-CoA  (cytosol)
   Genes: Clostridium_clostridioforme_YL32__.RAST.CDS.1678

101. 3-hydroxyacyl-CoA dehydrogenase (3-oxohexadecanoyl-CoA) (HACD7), EC 1.1.1.35
   3-oxopalmitoyl-CoA(4-) + H+ + NADH ⇌ (S)-3-Hydroxyhexadecanoyl-CoA + NAD+  (cytosol)
   Genes: Clostridium_clostridioforme_YL32__.RAST.CDS.2795 and unknown gene

102. 3-hydroxyacyl-CoA dehydratase (3-hydroxyhexadecanoyl-CoA) (ECOAH7), EC 4.2.1.17
   (S)-3-Hydroxyhexadecanoyl-CoA ⇌ H2O + trans-Hexadec-2-enoyl-CoA  (cytosol)
   Genes: Clostridium_clostridioforme_YL32__.RAST.CDS.1678

103. 3-hydroxyadipyl-CoA dehydrogenase (NADH) (HADPCOADH3), EC 1.1.1.35
   (3S)-3-Hydroxyadipyl-CoA + NAD+ → H+ + NADH + 3-Oxoadipyl-CoA  (cytosol)
   Genes: Clostridium_clostridioforme_YL32__.RAST.CDS.2795 and unknown gene

104. beta-ketoacyl-ACP synthase (KAS14), EC 2.3.1.41
   Acetyl-ACP + H+ + Malonyl-[acyl-carrier protein] → acyl carrier protein + Acetoacetyl-ACP + CO2  (cytosol)
   Genes: Clostridium_clostridioforme_YL32__.RAST.CDS.7823 and (Clostridium_clostridioforme_YL32__.RAST.CDS.7818 or Clostridium_clostridioforme_YL32__.RAST.CDS.1677)

105. 3-oxoacyl-[acyl-carrier-protein] reductase (n-C4:0) (3OAR40), EC 1.1.1.100
   Acetoacetyl-ACP + H+ + NADPH ⇌ (3R)-3-Hydroxyacyl-[acyl-carrier protein] + NADP+  (cytosol)
   Genes: Clostridium_clostridioforme_YL32__.RAST.CDS.3740 or Clostridium_clostridioforme_YL32__.RAST.CDS.863 or Clostridium_clostridioforme_YL32__.RAST.CDS.3739 or Clostridium_clostridioforme_YL32__.RAST.CDS.3781 or Clostridium_clostridioforme_YL32__.RAST.CDS.3656 or Clostridium_clostridioforme_YL32__.RAST.CDS.7819 or Clostridium_clostridioforme_YL32__.RAST.CDS.629 or Clostridium_clostridioforme_YL32__.RAST.CDS.5632 or Clostridium_clostridioforme_YL32__.RAST.CDS.7879 or Clostridium_clostridioforme_YL32__.RAST.CDS.7036 or Clostridium_clostridioforme_YL32__.RAST.CDS.4932 or Clostridium_clostridioforme_YL32__.RAST.CDS.3600 or Clostridium_clostridioforme_YL32__.RAST.CDS.552